Cardiolipin Biosynthesis CL(20:3(11Z,14Z,17Z)/16:0/20:5(5Z,8Z,11Z,14Z,17Z)/18:1(9Z)) (SMP0233405)

Organism: Homo sapiens
Category: Metabolite Pathway / Metabolic

Summary
Cardiolipin (CL) is an important component of the inner mitochondrial membrane where it constitutes about 20% of the total lipid composition. It is essential for the optimal function of numerous enzymes that are involved in mitochondrial energy metabolism (Wikipedia). Cardiolipin biosynthesis occurs mainly in the mitochondria, but there also exists an alternative synthesis route for CDP-diacylglycerol that takes place in the endoplasmic reticulum. This second route may supplement this pathway. All membrane-localized enzymes are coloured dark green in the image. First, dihydroxyacetone phosphate (or glycerone phosphate) from glycolysis is used by the cytosolic enzyme glycerol-3-phosphate dehydrogenase [NAD(+)] to synthesize sn-glycerol 3-phosphate. Second, the mitochondrial outer membrane enzyme glycerol-3-phosphate acyltransferase esterifies an acyl-group to the sn-1 position of sn-glycerol 3-phosphate to form 1-acyl-sn-glycerol 3-phosphate (lysophosphatidic acid or LPA). Third, the enzyme 1-acyl-sn-glycerol-3-phosphate acyltransferase converts LPA into phosphatidic acid (PA or 1,2-diacyl-sn-glycerol 3-phosphate) by esterifying an acyl-group to the sn-2 position of the glycerol backbone. PA is then transferred to the inner mitochondrial membrane to continue cardiolipin synthesis. Fourth, magnesium-dependent phosphatidate cytidylyltransferase catalyzes the conversion of PA into CDP-diacylglycerol. Fifth, CDP-diacylglycerol--glycerol-3-phosphate 3-phosphatidyltransferase synthesizes phosphatidylglycerophosphate (PGP). Sixth, phosphatidylglycerophosphatase and protein-tyrosine phosphatase dephosphorylates PGP to form phosphatidylglycerol (PG). Last, cardiolipin synthase catalyzes the synthesis of cardiolipin by transferring a phosphatidyl group from a second CDP-diacylglycerol to PG. It requires a divalent metal cation cofactor.

Reactions among these elements
1. Dihydroxyacetone phosphate + NADH => Glycerol 3-phosphate + NAD; enzyme: Glycerol-3-phosphate dehydrogenase [NAD(+)], cytoplasmic (GPD1)

Proteins
Glycerol-3-phosphate dehydrogenase [NAD(+)], cytoplasmic (GPD1, P21695); 1-Acyl-sn-glycerol-3-phosphate acyltransferase epsilon (AGPAT5, Q9NUQ2); Phosphatidate cytidylyltransferase 2 (CDS2, O95674); CDP-diacylglycerol--glycerol-3-phosphate 3-phosphatidyltransferase, mitochondrial (PGS1, Q32NB8); Phosphatidylglycerophosphatase and protein-tyrosine phosphatase 1 (PTPMT1, Q8WUK0); Cardiolipin synthase (CRLS1, Q9UJA2); Glycerol-3-phosphate acyltransferase

Genes in the diagram
GPAM

Metabolites
Coenzyme A; Cytidine monophosphate; Cytidine triphosphate; Dihydroxyacetone phosphate; Eicosatrienoyl-CoA; Glycerol 3-phosphate; Hydrogen Ion; NAD; NADH; PG(16:0/16:0); Phosphate; Pyrophosphate; Water

References
PMID 16678169, PMID 21173190, PMID 22409430, PMID 18238778, PMID 16460752, PMID 24549054, PMID 7772607, PMID 14702039, PMID 17974005